One subsystem of SRR9206015.asm1 (Gibbons-Lab/2021_microbiome_course_data), a genome-scale metabolic model of an organism or community that the file does not name: 17 reactions and 15 genes.
The model file names no subsystems; reactions are grouped by the subsystem or pathway that their identifiers have in BiGG, VMH, KEGG or MetaCyc, so a group may be only a fragment of its pathway.

1. Tetrahydrodipicolinate acetyltransferase, EC 2.3.1.-, 2.3.1.89
   Acetyl-CoA + H2O + 2,3,4,5-Tetrahydrodipicolinate <=> N Acetyl L 2 amino 6 oxopimelate + CoA  (cytosol)
   Genes: k141_1173_36 or k141_308_49

2. Acetyl L L diaminopimelate aminotransferase
   N Acetyl L 2 amino 6 oxopimelate + L-Glutamate => N6 Acetyl LL 2 6 diaminopimelate + 2-Oxoglutarate  (cytosol)
   Genes: k141_2135_11

3. N6 acetyl LL 2 6 diaminoheptanedioate amidohydrolase
   N6 Acetyl LL 2 6 diaminopimelate + H2O <=> LL-2,6-Diaminoheptanedioate + Acetate  (cytosol)

4. Histidinol phosphate transaminase, EC 2.6.1.9
   L-Glutamate + 3-(Imidazol-4-yl)-2-oxopropyl phosphate <=> 2-Oxoglutarate + L-Histidinol phosphate  (cytosol)
   Genes: k141_1076_39

5. Dihydroxy acid dehydratase  2 3 dihydroxy 3 methylpentanoate
   (R)-2,3-Dihydroxy-3-methylpentanoate => R 2 Oxo 3 methylpentanoate + H2O  (cytosol)
   Genes: k141_3540_17

6. Isoleucine dehydrogenase, EC 1.4.1.20, 1.4.1.9
   H2O + L-Isoleucine + NAD+ <=> R 2 Oxo 3 methylpentanoate + H+ + NADH + Ammonium  (cytosol)

7. Imidazole glycerol 3 phosphate synthase, EC 2.4.2.-, 4.1.3.-
   L-Glutamine + 5-[(5-phospho-1-deoxyribulos-1-ylamino)methylideneamino]-1-(5-phosphoribosyl)imidazole-4-carboxamide => 5-Amino-1-(5-Phospho-D-ribosyl)imidazole-4-carboxamide + D-erythro-1-(Imidazol-4-yl)glycerol 3-phosphate + L-Glutamate + H+  (cytosol)
   Genes: k141_1598_4 or (k141_1598_2 and k141_1598_4)

8. Imidazoleglycerol phosphate dehydratase, EC 4.2.1.19
   D-erythro-1-(Imidazol-4-yl)glycerol 3-phosphate => H2O + 3-(Imidazol-4-yl)-2-oxopropyl phosphate  (cytosol)
   Genes: k141_4168_1

9. Imidazolonepropionase, EC 3.5.2.7
   4-Imidazolone-5-propanoate + H2O => N-Formimidoyl-L-glutamate  (cytosol)
   Genes: k141_3309_14

10. L methionine S oxide reductase  trdrd, EC 1.8.4.13, 1.8.4.14
   L Methionine S oxide + Reduced thioredoxin => H2O + L-Methionine + Oxidized thioredoxin  (cytosol)
   Genes: k141_1007_22

11. L methionine R oxide  H2O2
   Hydrogen peroxide + L-Methionine => H2O + L methionine R oxide  (cytosol)
   Genes: k141_302_2

12. L methionine R oxide reductase  trdrd
   L methionine R oxide + Reduced thioredoxin => H2O + L-Methionine + Oxidized thioredoxin  (cytosol)
   Genes: k141_302_2

13. Phosphoribosyl AMP cyclohydrolase, EC 3.5.4.19
   H2O + 1-(5-Phosphoribosyl)-AMP => 1-(5-Phosphoribosyl)-5-[(5-phosphoribosylamino)methylideneamino]imidazole-4-carboxamide  (cytosol)
   Genes: k141_1598_5

14. 5 deoxyribos 5 ylhomocysteinase, EC 4.4.1.21
   H2O + S-Ribosyl-L-homocysteine => L-Homocysteine + D-Ribose  (cytosol)

15. O succinylhomoserine lyase  methanethiol, EC 4.2.99.9
   Methanethiol + O-Succinyl-L-homoserine => H+ + L-Methionine + Succinate  (cytosol)
   Genes: k141_2913_19

16. Tryptophanase  L cysteine, EC 4.4.1.1, 4.4.1.28, 4.4.1.8
   L-Cysteine + H2O => Hydrogen sulfide + Ammonium + Pyruvate  (cytosol)
   Genes: k141_2135_31

17. 2 keto 4 methylthiobutyrate transamination
   2-keto-4-methylthiobutyrate + L-Aspartate => L-Methionine + Oxaloacetate  (cytosol)
   Genes: k141_3590_11

Genes: k141_1173_36, k141_308_49, k141_2135_11, k141_3540_17, k141_1076_39, k141_1598_4, k141_1598_2, k141_4168_1, k141_3309_14, k141_302_2, k141_1007_22, k141_1598_5, k141_2913_19, k141_2135_31, k141_3590_11

Subsystem: Amino acids and related molecules